One subsystem of Path2Models BMID000000142731, a genome-scale metabolic model of Helicobacter pylori (strain India7): 1 reaction and 1 gene.
The model assigns no subsystems; reactions are grouped by the KEGG pathway of their KEGG reaction, so a group may be only a fragment of its pathway. Arrows are two-way because the pipeline did not curate directions.

reaction | equation | compartment | EC | gene rule | PMID
Acetyl-CoA:acetyl-CoA C-acetyltransferase | CoA + acetoacetyl-CoA(4-) ⇌ 2 acetyl-CoA(4-) | intracellular | 2.3.1.16, 2.3.1.9 | HPIN_03195 | -

Subsystem: Lysine degradation